One subsystem of 1828556.0 (lanl/friendlyNets), a genome-scale metabolic model of Butyricicoccus sp. N54.MGS-46: 96 reactions and 77 genes.
The model file names no subsystems; reactions are grouped by the subsystem or pathway that their identifiers have in BiGG, VMH, KEGG or MetaCyc, so a group may be only a fragment of its pathway.

- Galactose [extracellular space] + H2O [cytosol] + ATP [cytosol] → Galactose [cytosol] + ADP [cytosol] + Phosphate [cytosol] + H+ [cytosol]. D-galactose transport via ABC system, encoded by WP_118564723.1.
- L-methionine R-oxide [extracellular space] + H2O [cytosol] + ATP [cytosol] → L-methionine R-oxide [cytosol] + ADP [cytosol] + Phosphate [cytosol] + H+ [cytosol]. L-methionine R-oxide transport via ABC system, encoded by (WP_118284818.1 or WP_118480581.1) and (WP_118479750.1 or WP_118480585.1).
- Pb [cytosol] + H2O [cytosol] + ATP [cytosol] → Pb [extracellular space] + ADP [cytosol] + Phosphate [cytosol] + H+ [cytosol]. Lead (Pb+2) ABC transporter, encoded by WP_118478174.1 or WP_270478180.1 or WP_118480103.1 or WP_118753460.1.
- Phosphoenolpyruvate [cytosol] + Salicin [extracellular space] ⇌ Salicin-6P [cytosol] + Pyruvate [cytosol]. salicin transport via PEP:Pyr PTS, encoded by WP_270477029.1 or WP_118479491.1.
- GLUM [extracellular space] + Phosphoenolpyruvate [cytosol] ⇌ D-Glucosamine phosphate [cytosol] + Pyruvate [cytosol]. D-glucosamine transport via PEP:Pyr PTS, encoded by WP_270477029.1 or WP_118479491.1.
- D-Fructose [extracellular space] + Phosphoenolpyruvate [cytosol] ⇌ D-fructose-1-phosphate [cytosol] + Pyruvate [cytosol]. D-fructose transport via PEP:Pyr PTS, encoded by WP_270477029.1 or WP_118479491.1.
- D-Mannitol [extracellular space] + Phosphoenolpyruvate [cytosol] ⇌ D-mannitol-1-phosphate [cytosol] + Pyruvate [cytosol]. mannitol transport via PEP:Pyr PTS, encoded by WP_270477029.1 or WP_118479491.1.
- Maltose [extracellular space] + Phosphoenolpyruvate [cytosol] ⇌ maltose-6-phosphate [cytosol] + Pyruvate [cytosol]. maltose transport via PEP:Pyr PTS, encoded by WP_270477029.1 or WP_118479491.1.
- Sucrose [extracellular space] + Phosphoenolpyruvate [cytosol] ⇌ 6-Phosphosucrose [cytosol] + Pyruvate [cytosol]. sucrose transport via PEP:Pyr PTS, encoded by WP_270477029.1 or WP_118479491.1.
- Dulcose [extracellular space] + Phosphoenolpyruvate [cytosol] ⇌ Galactitol 1-phosphate [cytosol] + Pyruvate [cytosol]. Galactitol transport via PEP:Pyr PTS, encoded by (WP_270477029.1 or WP_118479491.1) and WP_118729053.1.
- N-Acetyl-D-glucosamine [extracellular space] + Phosphoenolpyruvate [cytosol] ⇌ Pyruvate [cytosol] + N-Acetyl-D-glucosamine 6-phosphate [cytosol]. N-Acetyl-D-glucosamine transport via PEP:Pyr PTS, encoded by WP_270477029.1 or WP_118479491.1.
- Ursin [extracellular space] + Phosphoenolpyruvate [cytosol] ⇌ Arbutin-6P [cytosol] + Pyruvate [cytosol]. arbutin transport via PEP:Pyr PTS, encoded by WP_270477029.1 or WP_118479491.1.
- Phosphoenolpyruvate [cytosol] + D-Fructose [extracellular space] ⇌ Pyruvate [cytosol] + D-fructose-6-phosphate [cytosol]. Fructose transport via PEP:Pyr PTS (f6p generating) (periplasm), encoded by WP_118478950.1 or WP_270477036.1 or WP_117489526.1 or WP_117489529.1.
- Sorbitol [extracellular space] + Phosphoenolpyruvate [cytosol] ⇌ Sorbitol 6-phosphate [cytosol] + Pyruvate [cytosol]. D-sorbitol transport via PEP:Pyr PTS (periplasm), encoded by WP_270477029.1 or WP_118479491.1.
- D-Mannose [extracellular space] + Phosphoenolpyruvate [cytosol] ⇌ D-mannose-6-phosphate [cytosol] + Pyruvate [cytosol]. D-mannose transport via PEP:Pyr PTS, encoded by WP_118478950.1 or WP_270477036.1 or WP_270477029.1 or WP_118479491.1 or WP_117489526.1 or WP_117489529.1.
- D-Glucose [extracellular space] + Phosphoenolpyruvate [cytosol] ⇌ Pyruvate [cytosol] + D-glucose-6-phosphate [cytosol]. D-glucose transport via PEP:Pyr PTS, encoded by WP_270477029.1 or WP_118479491.1 or WP_117489539.1 or WP_270418491.1.
- TRHL [extracellular space] + Phosphoenolpyruvate [cytosol] ⇌ Trehalose 6-phosphate [cytosol] + Pyruvate [cytosol]. trehalose transport via PEP:Pyr PTS, encoded by WP_270477029.1 or WP_118479491.1.
- L-Proline [extracellular space] + Na+ [extracellular space] ⇌ L-Proline [cytosol] + Na+ [cytosol]. Na+/Proline-L symporter, encoded by WP_118360204.1.
- Cd2+ [cytosol] + H2O [cytosol] + ATP [cytosol] → Cd2+ [extracellular space] + ADP [cytosol] + Phosphate [cytosol] + H+ [cytosol]. Cadmium-translocating P-type ATPase (EC 3.6.3.3, 3.6.3.46, 3.A.3.-.-), encoded by WP_118478174.1 or WP_270478180.1 or WP_118480103.1 or WP_118753460.1.
- Cbl [extracellular space] + H2O [cytosol] + ATP [cytosol] → Cbl [cytosol] + ADP [cytosol] + Phosphate [cytosol] + H+ [cytosol]. Cob(1)alamin transport via ABC system (periplasm) (EC 3.6.3.33), encoded by WP_118479746.1 or WP_119189557.1 or WP_118479744.1.
- Glycerol-3-phosphate [extracellular space] + H2O [cytosol] + ATP [cytosol] → ADP [cytosol] + Phosphate [cytosol] + H+ [cytosol] + Glycerol-3-phosphate [cytosol]. ATP phosphohydrolase (glycerol-3-phosphate-importing) (EC 3.6.3.20, 7.6.2.j), encoded by WP_270477661.1.
- L-Glutamate [extracellular space] + Na+ [extracellular space] ⇌ L-Glutamate [cytosol] + Na+ [cytosol]. Na+/glutamate symport, encoded by WP_188886328.1 or WP_199667432.1 or WP_270478336.1 or WP_118480615.1.
- L-Glutamate [extracellular space] + H+ [extracellular space] ⇌ L-Glutamate [cytosol] + H+ [cytosol]. GLUt2, encoded by WP_188886328.1 or WP_199667432.1 or WP_270478336.1 or WP_118480615.1.
- Ca2+ [cytosol] + H+ [extracellular space] ⇌ Ca2+ [extracellular space] + H+ [cytosol]. calcium transport in/out via proton antiporter (EC 2.A.19.-.-), encoded by WP_118760733.1.
- L-Leucine [extracellular space] + H2O [cytosol] + ATP [cytosol] → L-Leucine [cytosol] + ADP [cytosol] + Phosphate [cytosol] + H+ [cytosol]. nonpolar-amino-acid-transporting ATPase (EC 3.6.3.22), encoded by WP_116704605.1 or WP_270478135.1 or WP_118285663.1 or WP_270478138.1 or WP_117751972.1.
- H+ [extracellular space] + L-Leucine [extracellular space] ⇌ H+ [cytosol] + L-Leucine [cytosol]. Branched chain amino acid:H+ symporter (Leucine), encoded by WP_270476830.1.
- chromate [cytosol] + H+ [extracellular space] ⇌ chromate [extracellular space] + H+ [cytosol]. chromate transport out via proton antiport (EC 2.A.51.-.-), encoded by WP_118478866.1 or WP_117751790.1.
- NH3 [extracellular space] ⇌ NH3 [cytosol]. Ammonia transport via diffusion, encoded by WP_270418119.1.
- L-Arginine [extracellular space] + Ornithine [cytosol] ⇌ Ornithine [extracellular space] + L-Arginine [cytosol]. arginine/ornithine antiporter (periplasm), encoded by WP_118481135.1.
- hexanesulfonate [extracellular space] + H2O [cytosol] + ATP [cytosol] → hexanesulfonate [cytosol] + ADP [cytosol] + Phosphate [cytosol] + H+ [cytosol]. hexanesulfonate transport via ABC system, encoded by WP_270476967.1 or WP_117489590.1.
- K+ [extracellular space] + H+ [extracellular space] ⇌ K+ [cytosol] + H+ [cytosol]. potassium irreversible transport via proton symporter (EC 2.A.37.-.-), encoded by WP_118480595.1 or WP_118480597.1.
- Phosphate [extracellular space] + H2O [cytosol] + ATP [cytosol] → ADP [cytosol] + 2 Phosphate [cytosol] + H+ [cytosol]. phosphate-transporting ATPase (EC 3.6.3.27, 3.A.1.7.-, 7.3.2.1), encoded by WP_118478040.1 or WP_270476866.1 or WP_270477300.1 or WP_270477196.1 or WP_270477195.1.
- L-Methionine [extracellular space] + H2O [cytosol] + ATP [cytosol] → L-Methionine [cytosol] + ADP [cytosol] + Phosphate [cytosol] + H+ [cytosol]. nonpolar-amino-acid-transporting ATPase (EC 3.6.3.22), encoded by ((WP_118284818.1 or WP_118480581.1) and (WP_118479750.1 or WP_118480585.1)) or WP_118480579.1 or WP_118360570.1.
- Zn2+ [extracellular space] + H2O [cytosol] + ATP [cytosol] → Zn2+ [cytosol] + ADP [cytosol] + Phosphate [cytosol] + H+ [cytosol]. zinc transport via ABC system (EC 3.A.1.15.-, 7.2.2.s), encoded by WP_270478915.1 or WP_118480747.1 or WP_118480745.1.
- L-Isoleucine [extracellular space] + H+ [extracellular space] ⇌ H+ [cytosol] + L-Isoleucine [cytosol]. Branched chain amino acid:H+ symporter (Isoleucine), encoded by WP_270476830.1.
- ethanesulfonate [extracellular space] + H2O [cytosol] + ATP [cytosol] → ethanesulfonate [cytosol] + ADP [cytosol] + Phosphate [cytosol] + H+ [cytosol]. ethanesulfonate transport via ABC system, encoded by WP_270476967.1 or WP_117489590.1.
- Taurine [extracellular space] + H2O [cytosol] + ATP [cytosol] → Taurine [cytosol] + ADP [cytosol] + Phosphate [cytosol] + H+ [cytosol]. ATP phosphohydrolase (taurine-importing) (EC 3.6.3.36, 3.A.1.17.-), encoded by WP_270476967.1 or WP_117489590.1.
- Spermidine [extracellular space] + H2O [cytosol] + ATP [cytosol] → Spermidine [cytosol] + ADP [cytosol] + Phosphate [cytosol] + H+ [cytosol]. spermidine transport via ABC system (EC 3.6.3.31), encoded by WP_270477128.1 or WP_270477131.1 or WP_270477126.1 or WP_270477130.1.
- Xylose [extracellular space] + H+ [extracellular space] ⇌ Xylose [cytosol] + H+ [cytosol]. D-xylose transport in via proton symport, encoded by WP_118361188.1 or WP_270477504.1.
- D-Methionine [extracellular space] + H2O [cytosol] + ATP [cytosol] → D-Methionine [cytosol] + ADP [cytosol] + Phosphate [cytosol] + H+ [cytosol]. D-methionine transport via ABC system (EC 7.4.2.j), encoded by (WP_118284818.1 or WP_118480581.1) and (WP_118479750.1 or WP_118480585.1).
- L-Aspartate [extracellular space] + H+ [extracellular space] ⇌ L-Aspartate [cytosol] + H+ [cytosol]. Aspartate-H+ symport, encoded by WP_188886328.1 or WP_199667432.1 or WP_270478336.1 or WP_118480615.1.
- Putrescine [extracellular space] + H2O [cytosol] + ATP [cytosol] → Putrescine [cytosol] + ADP [cytosol] + Phosphate [cytosol] + H+ [cytosol]. putrescine transport via ABC system (EC 3.6.3.31), encoded by WP_270477128.1 or WP_270477131.1 or WP_270477126.1 or WP_270477130.1.
- XAN [extracellular space] + H+ [extracellular space] ⇌ H+ [cytosol] + XAN [cytosol]. Xanthine ion-coupled transport (EC 2.A.40.-.-), encoded by WP_118753466.1.
- Riboflavin [extracellular space] + H+ [extracellular space] ⇌ H+ [cytosol] + Riboflavin [cytosol]. riboflavin transport in via proton symport, encoded by WP_118480130.1.
- Cytosine [extracellular space] + H+ [extracellular space] ⇌ Cytosine [cytosol] + H+ [cytosol]. cytosine transport in via proton symport, encoded by WP_118480951.1.
- Glycine [extracellular space] + Na+ [extracellular space] ⇌ Glycine [cytosol] + Na+ [cytosol]. glycine transport in via sodium symport (periplasm), encoded by WP_270478958.1.
- Fe2+ [cytosol] ⇌ Fe2+ [extracellular space]. iron (II) transport via diffusion (extracellular to periplasm), encoded by WP_270477749.1 or WP_270478971.1 or WP_270478121.1.
- H2O [cytosol] + ATP [cytosol] + Maltose [extracellular space] → ADP [cytosol] + Phosphate [cytosol] + H+ [cytosol] + Maltose [cytosol]. Maltose-ABC transport (EC 3.6.3.18, 3.6.3.19, 3.A.1.1.-), encoded by WP_117751200.1.
- Isethionate [extracellular space] + H2O [cytosol] + ATP [cytosol] → Isethionate [cytosol] + ADP [cytosol] + Phosphate [cytosol] + H+ [cytosol]. Isethionate transport via ABC system, encoded by WP_270476967.1 or WP_117489590.1.
- butanesulfonate [extracellular space] + H2O [cytosol] + ATP [cytosol] → butanesulfonate [cytosol] + ADP [cytosol] + Phosphate [cytosol] + H+ [cytosol]. butanesulfonate transport via ABC system, encoded by WP_270476967.1 or WP_117489590.1.
- H+ [cytosol] + Na+ [extracellular space] ⇌ H+ [extracellular space] + Na+ [cytosol]. Proton sodium antiport, encoded by WP_118479947.1 or WP_118481149.1 or WP_118479947.1 or WP_118481149.1 or WP_118760733.1.
- Co2+ [cytosol] ⇌ Co2+ [extracellular space]. cobalt (Co+2) transport via diffusion (extracellular to periplasm), encoded by WP_116704996.1.
- Nitrate [cytosol] + 2 H+ [cytosol] + Ubiquinol-8 [cytosol] → Nitrite [cytosol] + H2O [cytosol] + 2 H+ [extracellular space] + Ubiquinone-8 [cytosol]. Nitrate reductase (Ubiquinol-8) (periplasm) (EC 1.7.99.4), encoded by WP_270478355.1 or WP_270478909.1.
- Cytochrome-C-red [cytosol] + 3 H+ [extracellular space] + Nitrate [cytosol] ⇌ Cytochrome-C-ox [cytosol] + H2O [cytosol] + Nitrite [cytosol]. Nitrate reductase cytochrome-c type (2 protons translocated), encoded by WP_270478355.1 or WP_270478909.1.
- L-Methionine S-oxide [extracellular space] + H2O [cytosol] + ATP [cytosol] → L-Methionine S-oxide [cytosol] + ADP [cytosol] + Phosphate [cytosol] + H+ [cytosol]. L-methionine S-oxide transport via ABC system, encoded by (WP_118284818.1 or WP_118480581.1) and (WP_118479750.1 or WP_118480585.1).
- Hg2+ [cytosol] + H2O [cytosol] + ATP [cytosol] → Hg2+ [extracellular space] + ADP [cytosol] + Phosphate [cytosol] + H+ [cytosol]. Mercury (Hg+2) ABC transporter (periplasm), encoded by WP_118478174.1 or WP_270478180.1 or WP_118480103.1 or WP_118753460.1.
- L-Cysteate [extracellular space] + H2O [cytosol] + ATP [cytosol] → L-Cysteate [cytosol] + ADP [cytosol] + Phosphate [cytosol] + H+ [cytosol]. cysteate transport via ABC system, encoded by WP_270476967.1 or WP_117489590.1.
- Phosphate [extracellular space] + 3 Na+ [extracellular space] ⇌ Phosphate [cytosol] + 3 Na+ [cytosol]. phosphate transport in/out via three Na+ symporter (EC 2.A.58.-.-), encoded by WP_118478622.1.
- MOPS [extracellular space] + H2O [cytosol] + ATP [cytosol] → MOPS [cytosol] + ADP [cytosol] + Phosphate [cytosol] + H+ [cytosol]. MOPS transport via ABC system, encoded by WP_270476967.1 or WP_117489590.1.
- D-Ribose [extracellular space] + H2O [cytosol] + ATP [cytosol] → D-Ribose [cytosol] + ADP [cytosol] + Phosphate [cytosol] + H+ [cytosol]. monosaccharide-transporting ATPase (EC 3.6.3.17), encoded by WP_118564717.1.
- Sulfoacetate [extracellular space] + H2O [cytosol] + ATP [cytosol] → Sulfoacetate [cytosol] + ADP [cytosol] + Phosphate [cytosol] + H+ [cytosol]. sulfoacetate transport via ABC system, encoded by WP_270476967.1 or WP_117489590.1.
- Sulfate [extracellular space] + H+ [extracellular space] ⇌ Sulfate [cytosol] + H+ [cytosol]. sulfate transport in via proton symport (EC 2.A.53.-.-), encoded by WP_118360975.1.
- H2O [cytosol] + ATP [cytosol] + L-Isoleucine [extracellular space] → ADP [cytosol] + Phosphate [cytosol] + H+ [cytosol] + L-Isoleucine [cytosol]. nonpolar-amino-acid-transporting ATPase (EC 3.6.3.22), encoded by WP_270478135.1 or WP_118285663.1 or WP_270478138.1 or WP_117751972.1 or WP_116704605.1.
- BIOT [extracellular space] + H2O [cytosol] + ATP [cytosol] → ADP [cytosol] + Phosphate [cytosol] + H+ [cytosol] + BIOT [cytosol]. Biotin ABC transporter, encoded by WP_270479054.1.
- Vitamin B12 [extracellular space] + H2O [cytosol] + ATP [cytosol] → Vitamin B12 [cytosol] + ADP [cytosol] + Phosphate [cytosol] + H+ [cytosol]. Vitamin ABC transport, encoded by WP_118479746.1 or WP_119189557.1 or WP_118479744.1.
- L-Valine [extracellular space] + H+ [extracellular space] ⇌ H+ [cytosol] + L-Valine [cytosol]. L-valine transport in via proton symport, encoded by WP_270476830.1.
- methanesulfonate [extracellular space] + H2O [cytosol] + ATP [cytosol] → methanesulfonate [cytosol] + ADP [cytosol] + Phosphate [cytosol] + H+ [cytosol]. methanesulfonate transport via ABC system, encoded by WP_270476967.1 or WP_117489590.1.
- Uracil [extracellular space] + H+ [extracellular space] ⇌ H+ [cytosol] + Uracil [cytosol]. Uracil permease (EC 2.A.40.-.-), encoded by WP_118481003.1 or WP_118481003.1 or WP_118753466.1.
- H2O [cytosol] + ATP [cytosol] + L-Valine [extracellular space] → ADP [cytosol] + Phosphate [cytosol] + H+ [cytosol] + L-Valine [cytosol]. nonpolar-amino-acid-transporting ATPase (EC 3.6.3.22), encoded by WP_270478135.1 or WP_118285663.1 or WP_270478138.1 or WP_117751972.1 or WP_116704605.1.
- K+ [extracellular space] ⇌ K+ [cytosol]. Potassium uptake (EC 1.A.1.-.-), encoded by WP_158574443.1.
- Calomide [extracellular space] + H2O [cytosol] + ATP [cytosol] → ADP [cytosol] + Phosphate [cytosol] + H+ [cytosol] + Calomide [cytosol]. Adenosylcobalamin transport via ABC system (periplasm) (EC 3.6.3.33), encoded by WP_118479744.1 or WP_118479746.1 or WP_119189557.1.
- H2O [cytosol] → H2O [extracellular space]. H2Ot5, no gene assigned.
- fe3 [extracellular space] + H2O [cytosol] + ATP [cytosol] → fe3 [cytosol] + ADP [cytosol] + Phosphate [cytosol] + H+ [cytosol]. ATP phosphohydrolase (ferric-ion-transporting) (EC 3.6.3.30, 7.2.2.e), no gene assigned.
- O2 [extracellular space] ⇌ O2 [cytosol]. O2 transport via diffusion, no gene assigned.
- CO2 [extracellular space] ⇌ CO2 [cytosol]. CO2 transporter via diffusion, no gene assigned.
- Nicotinamide ribonucleotide [extracellular space] → Nicotinamide ribonucleotide [cytosol]. NMN permease (periplasm), no gene assigned.
- 7-8-Diaminononanoate [cytosol] + H+ [cytosol] → H+ [extracellular space] + 7-8-Diaminononanoate [extracellular space]. Transport of 7,8-diaminononanoate, extracellular, no gene assigned.
- S-Adenosyl-L-methionine [extracellular space] + H+ [extracellular space] → S-Adenosyl-L-methionine [cytosol] + H+ [cytosol]. S-adenosylmethionine permease SAM3, no gene assigned.
- TTP [extracellular space] → TTP [cytosol]. dTTP reversible uniport, no gene assigned.
- H2O [cytosol] + ATP [cytosol] + Heme [extracellular space] → ADP [cytosol] + Phosphate [cytosol] + Heme [cytosol] + H+ [cytosol]. Heme transport via ABC system, no gene assigned.
- H+ [extracellular space] + Thiamin [extracellular space] → H+ [cytosol] + Thiamin [cytosol]. Thiamine transporter, no gene assigned.
- L-Tryptophan [extracellular space] + H+ [extracellular space] → L-Tryptophan [cytosol] + H+ [cytosol]. L-tryptophan transport in via proton symport (EC 2.A.3.1.-), no gene assigned.
- Mn2+ [extracellular space] + H+ [extracellular space] → Mn2+ [cytosol] + H+ [cytosol]. manganese transport in via proton symport (EC 2.A.55.-.-), no gene assigned.
- H+ [extracellular space] + 8-Amino-7-oxononanoate [extracellular space] → H+ [cytosol] + 8-Amino-7-oxononanoate [cytosol]. Transport of 8-amino-7-oxononanoate, extracellular, no gene assigned.
- H+ [extracellular space] + Folate [extracellular space] → H+ [cytosol] + Folate [cytosol]. folate transport via proton simport, no gene assigned.
- 1,2-Diacyl-sn-glycerol dioctadecanoyl [extracellular space] → 1,2-Diacyl-sn-glycerol dioctadecanoyl [cytosol]. 1,2 diacylglycerol transport via flipping (periplasm to cytoplasm, n-C18:0), no gene assigned.
- H2O [cytosol] + ATP [cytosol] + GSH [extracellular space] → ADP [cytosol] + Phosphate [cytosol] + GSH [cytosol] + H+ [cytosol]. Reduced glutathione via ABC system (periplasm) (EC 7.4.2.i), no gene assigned.
- H+ [cytosol] + 2 Cl- [extracellular space] → H+ [extracellular space] + 2 Cl- [cytosol]. Chloride/proton antiport, no gene assigned.
- H+ [cytosol] + fe3 [extracellular space] → H+ [extracellular space] + fe3 [cytosol]. TRANS-RXNBWI-115525, no gene assigned.
- Cu2+ [extracellular space] + H2O [cytosol] + ATP [cytosol] → Cu2+ [cytosol] + ADP [cytosol] + Phosphate [cytosol] + H+ [cytosol]. Copper transport via ABC system, encoded by WP_118478174.1 or WP_270478180.1 or WP_118480103.1 or WP_118753460.1.
- H2O [cytosol] + ATP [cytosol] + Cu2+ [cytosol] → ADP [cytosol] + Phosphate [cytosol] + Cu2+ [extracellular space] + H+ [cytosol]. Copper-transporting ATPase (EC 3.6.3.-, 3.6.3.4, 3.A.3.-.-), encoded by WP_118478174.1 or WP_270478180.1 or WP_118480103.1 or WP_118753460.1.
- Mg [cytosol] ⇌ Mg [extracellular space]. magnesium transport in/out via permease (no H+) (EC 1.A.35.-.-), encoded by WP_116704996.1.
- H2O [cytosol] + ATP [cytosol] + Mg [extracellular space] → ADP [cytosol] + Phosphate [cytosol] + H+ [cytosol] + Mg [cytosol]. Mg2+-importing ATPase (EC 3.6.3.2, 7.2.2.m), no gene assigned.
- 2 H+ [cytosol] + Mg [extracellular space] → 2 H+ [extracellular space] + Mg [cytosol]. magnesium (Mg+2) transport in/out via proton antiport (periplasm), no gene assigned.
- cytochrome-aa-red [cytosol] + 0.5 O2 [cytosol] + 4 H+ [cytosol] → cytochrome-aa-ox [cytosol] + H2O [cytosol] + 2 H+ [extracellular space]. cytochrome-aa oxidase (2 protons translocated), no gene assigned.
- Menaquinol 8 [cytosol] + cytochrome-aa-ox [cytosol] → 2 H+ [extracellular space] + Menaquinone 8 [cytosol] + cytochrome-aa-red [cytosol]. cytochrome-aa reductase (menaquinol: 2 protons), no gene assigned.

Genes: WP_118564723.1, WP_118284818.1, WP_118480581.1, WP_118479750.1, WP_118480585.1, WP_118478174.1, WP_270478180.1, WP_118480103.1, WP_118753460.1, WP_270477029.1, WP_118479491.1, WP_118360204.1, WP_118479746.1, WP_119189557.1, WP_118479744.1, WP_270477661.1, WP_188886328.1, WP_199667432.1, WP_270478336.1, WP_118480615.1, WP_118760733.1, WP_116704605.1, WP_270478135.1, WP_118285663.1, WP_270478138.1, WP_117751972.1, WP_270476830.1, WP_118478866.1, WP_117751790.1, WP_270418119.1, WP_118481135.1, WP_270476967.1, WP_117489590.1, WP_118480595.1, WP_118480597.1, WP_118478040.1, WP_270476866.1, WP_270477300.1, WP_270477196.1, WP_270477195.1, WP_118480579.1, WP_118360570.1, WP_270478915.1, WP_118480747.1, WP_118480745.1, WP_118729053.1, WP_270477128.1, WP_270477131.1, WP_270477126.1, WP_270477130.1, WP_118361188.1, WP_270477504.1, WP_118753466.1, WP_118478950.1, WP_270477036.1, WP_117489526.1, WP_117489529.1, WP_118480130.1, WP_118480951.1, WP_270478958.1, WP_270477749.1, WP_270478971.1, WP_270478121.1, WP_117751200.1, WP_118479947.1, WP_118481149.1, WP_116704996.1, WP_270478355.1, WP_270478909.1, WP_117489539.1, WP_270418491.1, WP_118478622.1, WP_118564717.1, WP_118360975.1, WP_270479054.1, WP_118481003.1, WP_158574443.1

Subsystem: Transport